# Sulfur relay system - Fusobacterium animalis 4_8
KEGG pathway fus04122
Organism: Fusobacterium animalis 4_8 (Prokaryotes > Bacteria > Fusobacteriota > Fusobacterium)
The steps and any description are KEGG's general ones. This genome's genes are matched to them by orthology.
Only part of this genome's gene assignments is listed here.
Class: Genetic Information Processing > Folding, sorting and degradation

Genes:
HMPREF0409_01522: tRNA-specific 2-thiouridylase mnmA 2 [K00566; EC 2.8.1.13]
